One subsystem of Shigella dysenteriae M131649 SEED model (ModelSEED/ProjectNotebooks), a genome-scale metabolic model of Shigella dysenteriae M131649: 17 reactions and 16 genes.

1. 5-methyltetrahydrofolate:NAD+ oxidoreductase, EC 1.5.1.20
   NAD + 5-Methyltetrahydrofolate <=> NADH + H+ + 5-10-Methylenetetrahydrofolate  (cytosol)
   Genes: peg.397

2. 5-methyltetrahydrofolate:NADP+ oxidoreductase, EC 1.5.1.20
   NADP + 5-Methyltetrahydrofolate <=> NADPH + H+ + 5-10-Methylenetetrahydrofolate  (cytosol)
   Genes: peg.397

3. L-Homoserine:NADP+ oxidoreductase, EC 1.1.1.3
   NADP + L-Homoserine <=> NADPH + H+ + L-Aspartate4-semialdehyde  (cytosol)
   Genes: peg.2076 or peg.398

4. serine O-acetyltransferase, EC 2.3.1.30
   Acetyl-CoA + L-Serine => CoA + O-Acetyl-L-serine  (cytosol)
   Genes: peg.2759 or peg.5569

5. O3-Acetyl-L-serine acetate-lyase (adding hydrogen sulfide), EC 2.5.1.47
   H2S + O-Acetyl-L-serine => Acetate + H+ + L-Cysteine  (cytosol)
   Genes: peg.4193

6. O-Acetyl-L-homoserine succinate-lyase (adding cysteine), EC 2.5.1.49
   L-Cysteine + O-Acetyl-L-homoserine <=> Acetate + H+ + Cystathionine  (cytosol)
   Genes: peg.399

7. cysteine synthase (Thiosulfate), EC 4.2.99.8
   H2S2O3 + O-Acetyl-L-serine + trdrd <=> Acetate + Sulfite + L-Cysteine + trdox  (cytosol)
   Genes: peg.4193

8. O-Succinyl-L-homoserine succinate-lyase (adding cysteine), EC 2.5.1.48
   Succinate + H+ + Cystathionine <=> L-Cysteine + O-Succinyl-L-homoserine  (cytosol)
   Genes: peg.399

9. O-Succinyl-L-homoserine succinate-lyase (adding cysteine), EC 2.5.1.48
   H2O + O-Succinyl-L-homoserine => NH3 + Succinate + H+ + 2-Oxobutyrate  (cytosol)
   Genes: peg.399

10. Cystathionine L-homocysteine-lyase (deaminating), EC 4.4.1.8
   H2O + Cystathionine => NH3 + Pyruvate + Homocysteine  (cytosol)
   Genes: peg.3492

11. 5-Methyltetrahydropteroyltri-L-glutamate:L-homocysteine, EC 2.1.1.14
   Homocysteine + 5-Methyltetrahydropteroyltri-L-glutamate <=> L-Methionine + Tetrahydropteroyltri-L-glutamate  (cytosol)
   Genes: peg.4101

12. ATP:L-methione S-adenosyltransferase, EC 2.5.1.6
   H2O + ATP + L-Methionine => Phosphate + PPi + S-Adenosyl-L-methionine  (cytosol)
   Genes: peg.3426

13. 5-Methyltetrahydrofolate:L-homocysteine S-methyltransferase, EC 2.1.1.13
   Homocysteine + 5-Methyltetrahydrofolate <=> L-Methionine + Tetrahydrofolate  (cytosol)
   Genes: peg.1059 or peg.1966

14. S-(5-deoxy-D-ribos-5-yl)-L-homocysteine homocysteine-lyase, EC 4.4.1.21
   S-Ribosylhomocysteine <=> Homocysteine + 4-5-dihydroxy-2-3-pentanedione  (cytosol)
   Genes: peg.4305

15. ATP:L-homoserine O-phosphotransferase, EC 2.7.1.39
   ATP + L-Homoserine <=> ADP + O-Phospho-L-homoserine  (cytosol)
   Genes: peg.2077

16. S-Adenosyl-L-homocysteine homocysteinylribohydrolase, EC 3.2.2.9
   H2O + S-Adenosyl-homocysteine <=> Adenine + S-Ribosylhomocysteine  (cytosol)
   Genes: peg.300

17. Succinyl-CoA:L-homoserine O-succinyltransferase, EC 2.3.1.46
   Succinyl-CoA + L-Homoserine => CoA + O-Succinyl-L-homoserine  (cytosol)
   Genes: peg.1955

Subsystem: Methionine Biosynthesis